Biosynthesis of amino acids - Lacticaseibacillus paracasei W56
KEGG pathway lcw01230
Organism: Lacticaseibacillus paracasei W56 (Prokaryotes > Bacteria > Bacilli > Lacticaseibacillus)
The steps and any description are KEGG's general ones. This genome's genes are matched to them by orthology.
Class: Pathway map

[Glycolysis, core module involving three-carbon compounds (module M00002, complete in this genome)]
(1) Glycerone phosphate <=> D-Glyceraldehyde 3-phosphate. D-Glyceraldehyde 3-phosphate <=> Glycerone phosphate (R01015, EC 5.3.1.1). Catalysed by triosephosphate isomerase (TIM): tpiA (BN194_11030).
(2) D-Glyceraldehyde 3-phosphate <=> 3-Phospho-D-glyceroyl phosphate. D-Glyceraldehyde 3-phosphate + Orthophosphate + NAD+ <=> 3-Phospho-D-glyceroyl phosphate + NADH + H+ (R01061, EC 1.2.1.12). Catalysed by glyceraldehyde 3-phosphate dehydrogenase (phosphorylating): gap (BN194_11010), gap_2 (BN194_15910).
(3) 3-Phospho-D-glyceroyl phosphate <=> 3-Phospho-D-glycerate. ATP + 3-Phospho-D-glycerate <=> ADP + 3-Phospho-D-glyceroyl phosphate (R01512, EC 2.7.2.3). Catalysed by phosphoglycerate kinase: pgk (BN194_11020).
(4) 3-Phospho-D-glycerate <=> 2-Phospho-D-glycerate. 2-Phospho-D-glycerate <=> 3-Phospho-D-glycerate (R01518, EC 5.4.2.11). Catalysed by 2,3-bisphosphoglycerate-dependent phosphoglycerate mutase: BN194_18850, gpmA2 (BN194_22740), gpmA1 (BN194_24750).
(5) 2-Phospho-D-glycerate <=> Phosphoenolpyruvate. 2-Phospho-D-glycerate <=> Phosphoenolpyruvate + H2O (R00658, EC 4.2.1.11). Catalysed by enolase 1/2/3: eno (BN194_11040).
(6) Phosphoenolpyruvate => Pyruvate. ATP + Pyruvate <=> ADP + Phosphoenolpyruvate (R00200, EC 2.7.1.40). Catalysed by pyruvate kinase: pyk (BN194_15580).

[Formaldehyde assimilation, ribulose monophosphate pathway (module M00345, complete in this genome)]
(1) D-Ribulose 5-phosphate + Formaldehyde <=> D-arabino-Hex-3-ulose 6-phosphate (R05338, EC 4.1.2.43). Catalysed by 3-hexulose-6-phosphate synthase: BN194_04270, BN194_04560.
(2) D-arabino-Hex-3-ulose 6-phosphate <=> D-Fructose 6-phosphate (R05339, EC 5.3.1.27). Catalysed by 6-phospho-3-hexuloisomerase: hxlB (BN194_04280), hxlB_2 (BN194_04570).
(3) D-Fructose 6-phosphate <=> D-Fructose 1,6-bisphosphate. ATP + D-Fructose 6-phosphate <=> ADP + D-Fructose 1,6-bisphosphate (R00756, EC 2.7.1.11). Catalysed by 6-phosphofructokinase 1: pfkA (BN194_15570).
(4) D-Fructose 1,6-bisphosphate <=> D-Glyceraldehyde 3-phosphate. D-Fructose 1,6-bisphosphate <=> Glycerone phosphate + D-Glyceraldehyde 3-phosphate (R01068, EC 4.1.2.13). Catalysed by fructose-bisphosphate aldolase, class II: gatY (BN194_03550), fba (BN194_04000), fbaA (BN194_04130), fbaA_2 (BN194_04370), fba_2 (BN194_05060), fba_3 (BN194_28900), fbaA_3 (BN194_28950).

[Proline biosynthesis, glutamate => proline (module M00015, complete in this genome)]
(1) L-Glutamate => L-Glutamyl 5-phosphate. ATP + L-Glutamate <=> ADP + L-Glutamyl 5-phosphate (R00239, EC 2.7.2.11). Catalysed by glutamate 5-kinase: proB (BN194_24910).
(2) L-Glutamyl 5-phosphate => L-Glutamate 5-semialdehyde. L-Glutamate 5-semialdehyde + Orthophosphate + NADP+ <=> L-Glutamyl 5-phosphate + NADPH + H+ (R03313, EC 1.2.1.41). Catalysed by glutamate-5-semialdehyde dehydrogenase: proA (BN194_24900).
(3) L-Glutamate 5-semialdehyde => (S)-1-Pyrroline-5-carboxylate. L-Glutamate 5-semialdehyde <=> (S)-1-Pyrroline-5-carboxylate + H2O (R03314). Non-enzymatic.
(4) (S)-1-Pyrroline-5-carboxylate => L-Proline. L-Proline + NADP+ <=> (S)-1-Pyrroline-5-carboxylate + NADPH + H+ (R01251, EC 1.5.1.2). Catalysed by pyrroline-5-carboxylate reductase: proC (BN194_19900).

[Cysteine biosynthesis, serine => cysteine (module M00021, complete in this genome)]
(1) L-Serine => O-Acetyl-L-serine. L-Serine + Acetyl-CoA <=> O-Acetyl-L-serine + CoA (R00586, EC 2.3.1.30). Catalysed by serine O-acetyltransferase: cysE (BN194_P0380); serine O-acetyltransferase: metA (BN194_05510).
(2) O-Acetyl-L-serine + Hydrogen sulfide => L-Cysteine. O-Acetyl-L-serine + Hydrogen sulfide <=> L-Cysteine + Acetate (R00897, EC 2.5.1.47). Catalysed by cysteine synthase: cysK (BN194_05520), cysM (BN194_P0360).

[Lysine biosynthesis, acetyl-DAP pathway, aspartate => lysine (module M00525, partly present)]
(1) L-Aspartate => 4-Phospho-L-aspartate. ATP + L-Aspartate <=> ADP + 4-Phospho-L-aspartate (R00480, EC 2.7.2.4). Catalysed by aspartate kinase: yclM (BN194_01040), yclM_2 (BN194_22910).
(2) 4-Phospho-L-aspartate => L-Aspartate 4-semialdehyde. L-Aspartate 4-semialdehyde + Orthophosphate + NADP+ <=> 4-Phospho-L-aspartate + NADPH + H+ (R02291, EC 1.2.1.11). Catalysed by aspartate-semialdehyde dehydrogenase: asd (BN194_01060).
(3) L-Aspartate 4-semialdehyde => (2S,4S)-4-Hydroxy-2,3,4,5-tetrahydrodipicolinate. L-Aspartate 4-semialdehyde + Pyruvate <=> (2S,4S)-4-Hydroxy-2,3,4,5-tetrahydrodipicolinate + H2O (R10147, EC 4.3.3.7). Catalysed by 4-hydroxy-tetrahydrodipicolinate synthase: dapA (BN194_01010).
(4) (2S,4S)-4-Hydroxy-2,3,4,5-tetrahydrodipicolinate => 2,3,4,5-Tetrahydrodipicolinate. 2,3,4,5-Tetrahydrodipicolinate + NAD+ + H2O <=> (2S,4S)-4-Hydroxy-2,3,4,5-tetrahydrodipicolinate + NADH + H+ (R04198, EC 1.17.1.8). Catalysed by 4-hydroxy-tetrahydrodipicolinate reductase: dapB (BN194_01000). Alternatively: 2,3,4,5-Tetrahydrodipicolinate + NADP+ + H2O <=> (2S,4S)-4-Hydroxy-2,3,4,5-tetrahydrodipicolinate + NADPH + H+ (R04199, EC 1.17.1.8). Catalysed by 4-hydroxy-tetrahydrodipicolinate reductase: dapB.
(5) 2,3,4,5-Tetrahydrodipicolinate => N-Acetyl-L-2-amino-6-oxopimelate. Reaction R04364. No gene is listed for this step.
(6) N-Acetyl-L-2-amino-6-oxopimelate => N6-Acetyl-LL-2,6-diaminoheptanedioate. N6-Acetyl-LL-2,6-diaminoheptanedioate + 2-Oxoglutarate <=> N-Acetyl-L-2-amino-6-oxopimelate + L-Glutamate (R04467, EC 2.6.1.-). Catalysed by aminotransferase: patA (BN194_09090), patA_2 (BN194_22950).
(7) N6-Acetyl-LL-2,6-diaminoheptanedioate => LL-2,6-Diaminoheptanedioate. N6-Acetyl-LL-2,6-diaminoheptanedioate + H2O <=> Acetate + LL-2,6-Diaminoheptanedioate (R02733, EC 3.5.1.47). Catalysed by N-acetyldiaminopimelate deacetylase: ama (BN194_01020).
(8) LL-2,6-Diaminoheptanedioate <=> meso-2,6-Diaminoheptanedioate (R02735, EC 5.1.1.7). Catalysed by diaminopimelate epimerase: dapF (BN194_01050).
(9) meso-2,6-Diaminoheptanedioate => L-Lysine. meso-2,6-Diaminoheptanedioate <=> L-Lysine + CO2 (R00451, EC 4.1.1.20). Catalysed by diaminopimelate decarboxylase: lysA (BN194_01030).

[Histidine biosynthesis, PRPP => histidine (module M00026, partly present)]
(1) 5-Phospho-alpha-D-ribose 1-diphosphate => 1-(5-Phospho-D-ribosyl)-ATP. 1-(5-Phospho-D-ribosyl)-ATP + Diphosphate <=> ATP + 5-Phospho-alpha-D-ribose 1-diphosphate (R01071, EC 2.4.2.17). Catalysed by ATP phosphoribosyltransferase: hisG (BN194_16290); ATP phosphoribosyltransferase regulatory subunit: hisZ (BN194_16300).
(2) 1-(5-Phospho-D-ribosyl)-ATP => Phosphoribosyl-AMP. 1-(5-Phospho-D-ribosyl)-ATP + H2O <=> Phosphoribosyl-AMP + Diphosphate (R04035, EC 3.6.1.31). Catalysed by phosphoribosyl-ATP pyrophosphohydrolase: hisE (BN194_16230).
(3) Phosphoribosyl-AMP => 5-(5-Phospho-D-ribosylaminoformimino)-1-(5-phosphoribosyl)-imidazole-4-carboxamide. Reaction R04037. No gene is listed for this step.
(4) 5-(5-Phospho-D-ribosylaminoformimino)-1-(5-phosphoribosyl)-imidazole-4-carboxamide <=> N-(5'-Phospho-D-1'-ribulosylformimino)-5-amino-1-(5''-phospho-D-ribosyl)-4-imidazolecarboxamide (R04640, EC 5.3.1.16). Catalysed by phosphoribosylformimino-5-aminoimidazole carboxamide ribotide isomerase: hisA (BN194_16250).
(5) N-(5'-Phospho-D-1'-ribulosylformimino)-5-amino-1-(5''-phospho-D-ribosyl)-4-imidazolecarboxamide => D-erythro-1-(Imidazol-4-yl)glycerol 3-phosphate. N-(5'-Phospho-D-1'-ribulosylformimino)-5-amino-1-(5''-phospho-D-ribosyl)-4-imidazolecarboxamide + L-Glutamine <=> D-erythro-1-(Imidazol-4-yl)glycerol 3-phosphate + 1-(5'-Phosphoribosyl)-5-amino-4-imidazolecarboxamide + L-Glutamate (R04558, EC 4.3.2.10). Catalysed by imidazole glycerol-phosphate synthase subunit HisF: hisF (BN194_16240); imidazole glycerol-phosphate synthase subunit HisH: hisH (BN194_16260).
(6) D-erythro-1-(Imidazol-4-yl)glycerol 3-phosphate => 3-(Imidazol-4-yl)-2-oxopropyl phosphate. D-erythro-1-(Imidazol-4-yl)glycerol 3-phosphate <=> 3-(Imidazol-4-yl)-2-oxopropyl phosphate + H2O (R03457, EC 4.2.1.19). Catalysed by imidazoleglycerol-phosphate dehydratase: hisB (BN194_16270).
(7) 3-(Imidazol-4-yl)-2-oxopropyl phosphate => L-Histidinol phosphate. L-Histidinol phosphate + 2-Oxoglutarate <=> 3-(Imidazol-4-yl)-2-oxopropyl phosphate + L-Glutamate (R03243, EC 2.6.1.9). Catalysed by histidinol-phosphate aminotransferase: hisC (BN194_16220), hisC_2 (BN194_16310).
(8) L-Histidinol phosphate => L-Histidinol. L-Histidinol phosphate + H2O <=> L-Histidinol + Orthophosphate (R03013, EC 3.1.3.15). Catalysed by histidinol-phosphatase (PHP family): BN194_14010.
(9) L-Histidinol => L-Histidinal. L-Histidinol + NAD+ <=> L-Histidinal + NADH + H+ (R03012, EC 1.1.1.23). Catalysed by histidinol dehydrogenase: hisD (BN194_16280).
(10) L-Histidinal => L-Histidine. L-Histidinal + H2O + NAD+ <=> L-Histidine + NADH + H+ (R01163, EC 1.1.1.23). Catalysed by histidinol dehydrogenase: hisD.

[Methionine biosynthesis, aspartate => homoserine => methionine (module M00017, partly present)]
(1) L-Aspartate => 4-Phospho-L-aspartate. Reaction R00480 (yclM, yclM_2), as in step 1 of module M00525.
(2) 4-Phospho-L-aspartate => L-Aspartate 4-semialdehyde. Reaction R02291 (asd), as in step 2 of module M00525.
(3) L-Aspartate 4-semialdehyde => L-Homoserine. L-Homoserine + NAD+ <=> L-Aspartate 4-semialdehyde + NADH + H+ (R01773, EC 1.1.1.3). Catalysed by homoserine dehydrogenase: hom (BN194_22900). Alternatively: L-Homoserine + NADP+ <=> L-Aspartate 4-semialdehyde + NADPH + H+ (R01775, EC 1.1.1.3). Catalysed by homoserine dehydrogenase: hom.
(4) L-Homoserine => O-Succinyl-L-homoserine. Reaction R01777. No gene is listed for this step.
(5) O-Succinyl-L-homoserine => L-Cystathionine. Reaction R03260. No gene is listed for this step.
(6) From the product of step 3: L-Homoserine => O-Phospho-L-homoserine. Reaction R01771. No gene is listed for this step.
(7) O-Phospho-L-homoserine => L-Cystathionine. Reaction R13363. No gene is listed for this step.
(8) L-Cystathionine => L-Homocysteine. L-Cystathionine + H2O <=> L-Homocysteine + Ammonia + Pyruvate (R01286, EC 4.4.1.13). Catalysed by cysteine-S-conjugate beta-lyase: metC (BN194_06700), metB (BN194_P0370); cysteine-S-conjugate beta-lyase: patB (BN194_03040), malY (BN194_04100), patB_2 (BN194_09790).
(9) L-Homocysteine => L-Methionine. 5-Methyltetrahydropteroyltri-L-glutamate + L-Homocysteine <=> Tetrahydropteroyltri-L-glutamate + L-Methionine (R04405, EC 2.1.1.14). Catalysed by 5-methyltetrahydropteroyltriglutamate--homocysteine methyltransferase: metE (BN194_06880).

[Cysteine biosynthesis, methionine => cysteine (module M00609, partly present)]
(1) L-Methionine => S-Adenosyl-L-methionine. Orthophosphate + Diphosphate + S-Adenosyl-L-methionine <=> ATP + L-Methionine + H2O (R00177, EC 2.5.1.6). Catalysed by S-adenosylmethionine synthetase: metK (BN194_09150).
(2) S-Adenosyl-L-methionine => S-Adenosyl-L-homocysteine. Reaction R10404. No gene is listed for this step.
(3) S-Adenosyl-L-homocysteine => S-Ribosyl-L-homocysteine. S-Adenosyl-L-homocysteine + H2O <=> S-Ribosyl-L-homocysteine + Adenine (R00194, EC 3.2.2.9). Catalysed by adenosylhomocysteine nucleosidase: mtnN (BN194_14890).
(4) S-Ribosyl-L-homocysteine => L-Homocysteine. S-Ribosyl-L-homocysteine <=> (S)-4,5-Dihydroxypentane-2,3-dione + L-Homocysteine (R01291, EC 4.4.1.21). Catalysed by S-ribosylhomocysteine lyase: luxS (BN194_08330).
(5) L-Homocysteine => L-Cystathionine. Reaction R10305. No gene is listed for this step.
(6) L-Cystathionine => L-Cysteine. Reaction R01001. No gene is listed for this step.

[Arginine biosynthesis, ornithine => arginine (module M00844, partly present)]
(1) Carbamoyl phosphate + L-Ornithine => L-Citrulline. Reaction R01398. No gene is listed for this step.
(2) L-Citrulline + L-Aspartate => N-(L-Arginino)succinate. ATP + L-Citrulline + L-Aspartate <=> AMP + Diphosphate + N-(L-Arginino)succinate (R01954, EC 6.3.4.5). Catalysed by argininosuccinate synthase: argG (BN194_29540).
(3) N-(L-Arginino)succinate => L-Arginine + Fumarate. N-(L-Arginino)succinate <=> Fumarate + L-Arginine (R01086, EC 4.3.2.1). Catalysed by argininosuccinate lyase: argH (BN194_29550).

[Further reactions]
- Pyruvate => (S)-2-Acetolactate. (S)-2-Acetolactate + CO2 <=> 2 Pyruvate (R00226, EC 2.2.1.6). Catalysed by acetolactate synthase I/II/III large subunit: alsS (BN194_20150).
- 3-Methyl-2-oxobutanoic acid <=> L-Valine. L-Valine + 2-Oxoglutarate <=> 3-Methyl-2-oxobutanoic acid + L-Glutamate (R01214, EC 2.6.1.42). Catalysed by branched-chain amino acid aminotransferase: ilvE (BN194_21620).
- 2-Oxobutanoate => (S)-2-Aceto-2-hydroxybutanoate. Pyruvate + 2-Oxobutanoate <=> (S)-2-Aceto-2-hydroxybutanoate + CO2 (R08648, EC 2.2.1.6). Catalysed by acetolactate synthase I/II/III large subunit: alsS.
- (S)-3-Methyl-2-oxopentanoic acid <=> L-Isoleucine. L-Isoleucine + 2-Oxoglutarate <=> (S)-3-Methyl-2-oxopentanoic acid + L-Glutamate (R02199, EC 2.6.1.42). Catalysed by branched-chain amino acid aminotransferase: ilvE.
- N-Succinyl-LL-2,6-diaminoheptanedioate => LL-2,6-Diaminoheptanedioate. N-Succinyl-LL-2,6-diaminoheptanedioate + H2O <=> Succinate + LL-2,6-Diaminoheptanedioate (R02734, EC 3.5.1.18). Catalysed by succinyl-diaminopimelate desuccinylase: dapE (BN194_13710), dapE_2 (BN194_19740).
- L-Threonine => 2-Oxobutanoate. L-Threonine <=> 2-Oxobutanoate + Ammonia (R00996, EC 4.3.1.19). Catalysed by threonine dehydratase: tdcB (BN194_23150).
- Anthranilate => N-(5-Phospho-D-ribosyl)anthranilate. N-(5-Phospho-D-ribosyl)anthranilate + Diphosphate <=> Anthranilate + 5-Phospho-alpha-D-ribose 1-diphosphate (R01073, EC 2.4.2.18). Catalysed by anthranilate phosphoribosyltransferase: trpD (BN194_00800).
- 1-(2-Carboxyphenylamino)-1-deoxy-D-ribulose 5-phosphate => Indoleglycerol phosphate. 1-(2-Carboxyphenylamino)-1-deoxy-D-ribulose 5-phosphate <=> Indoleglycerol phosphate + CO2 + H2O (R03508, EC 4.1.1.48). Catalysed by indole-3-glycerol phosphate synthase: trpC (BN194_00790).
- Indoleglycerol phosphate => L-Tryptophan. L-Serine + Indoleglycerol phosphate <=> L-Tryptophan + D-Glyceraldehyde 3-phosphate + H2O (R02722, EC 4.2.1.20). Catalysed by tryptophan synthase alpha chain: trpA (BN194_00770); tryptophan synthase beta chain: trpB (BN194_00780).
- D-Xylulose 5-phosphate <=> D-Ribulose 5-phosphate. D-Ribulose 5-phosphate <=> D-Xylulose 5-phosphate (R01529, EC 5.1.3.1). Catalysed by ribulose-phosphate 3-epimerase: rpe (BN194_18000), rpe_2 (BN194_28630).
- D-Ribulose 5-phosphate <=> D-Ribose 5-phosphate. D-Ribose 5-phosphate <=> D-Ribulose 5-phosphate (R01056, EC 5.3.1.6). Catalysed by ribose 5-phosphate isomerase A: rpiA (BN194_24490), rpiA_2 (BN194_28600).
- O-Phospho-L-homoserine => L-Threonine. O-Phospho-L-homoserine + H2O <=> L-Threonine + Orthophosphate (R01466, EC 4.2.3.1). Catalysed by threonine synthase: THNSL1 (BN194_22890).
- Chorismate <=> Prephenate (R01715, EC 5.4.99.5). Catalysed by chorismate mutase: BN194_11840.
- Phenylpyruvate => L-Phenylalanine. L-Phenylalanine + 2-Oxoglutarate <=> Phenylpyruvate + L-Glutamate (R00694, EC 2.6.1.9). Catalysed by histidinol-phosphate aminotransferase: hisC, hisC_2.
- 3-(4-Hydroxyphenyl)pyruvate => L-Tyrosine. L-Tyrosine + 2-Oxoglutarate <=> 3-(4-Hydroxyphenyl)pyruvate + L-Glutamate (R00734, EC 2.6.1.9). Catalysed by histidinol-phosphate aminotransferase: hisC, hisC_2.
- D-Ribose 5-phosphate => 5-Phospho-alpha-D-ribose 1-diphosphate. ATP + D-Ribose 5-phosphate <=> AMP + 5-Phospho-alpha-D-ribose 1-diphosphate (R01049, EC 2.7.6.1). Catalysed by ribose-phosphate pyrophosphokinase: prs1 (BN194_26930), prs1_2 (BN194_30370).
- Pyruvate => Oxaloacetate. ATP + Pyruvate + HCO3- <=> ADP + Orthophosphate + Oxaloacetate (R00344, EC 6.4.1.1). Catalysed by pyruvate carboxylase: pyc (BN194_15170).
- L-Aspartate => L-Alanine. L-Aspartate <=> L-Alanine + CO2 (R00397, EC 4.1.1.12). Catalysed by aspartate 4-decarboxylase: BN194_28750.
- L-Aspartate => L-Asparagine. ATP + L-Aspartate + L-Glutamine + H2O <=> AMP + Diphosphate + L-Asparagine + L-Glutamate (R00578, EC 6.3.5.4). Catalysed by asparagine synthase (glutamine-hydrolysing): asnB (BN194_22990).
- L-Glutamate => L-Glutamine. ATP + L-Glutamate + Ammonia <=> ADP + Orthophosphate + L-Glutamine (R00253, EC 6.3.1.2). Catalysed by glutamine synthetase: glnA (BN194_05120), glnA_2 (BN194_18340).
- L-Glutamine => L-Glutamate. 2 L-Glutamate + NADP+ <=> L-Glutamine + 2-Oxoglutarate + NADPH + H+ (R00114, EC 1.4.1.13). Catalysed by glutamate synthase (NADPH) large chain: gltA (BN194_26640); glutamate synthase (NADPH) small chain: gltB (BN194_26630).
- Glycine <=> L-Serine. 5,10-Methylenetetrahydrofolate + Glycine + H2O <=> Tetrahydrofolate + L-Serine (R00945, EC 2.1.2.1). Catalysed by glycine hydroxymethyltransferase: glyA (BN194_13540).
- L-Serine => Pyruvate. L-Serine <=> Pyruvate + Ammonia (R00220, EC 4.3.1.17, 4.3.1.19). Catalysed by L-serine dehydratase: sdaAB (BN194_13940), sdaAA (BN194_13950); threonine dehydratase: tdcB.
- (S)-1-Pyrroline-5-carboxylate => L-Proline. L-Proline + NAD+ <=> (S)-1-Pyrroline-5-carboxylate + NADH + H+ (R01248, EC 1.5.1.2). Catalysed by pyrroline-5-carboxylate reductase: proC.
- O-Phospho-L-serine => L-Cysteine. O-Phospho-L-serine + Hydrogen sulfide <=> L-Cysteine + Orthophosphate (R07274, EC 2.5.1.47). Catalysed by cysteine synthase: cysK, cysM.
- L-Histidinol => L-Histidine. L-Histidinol + 2 NAD+ + H2O <=> L-Histidine + 2 NADH + 2 H+ (R01158, EC 1.1.1.23). Catalysed by histidinol dehydrogenase: hisD.
- L-Leucine <=> 4-Methyl-2-oxopentanoate. L-Leucine + 2-Oxoglutarate <=> 4-Methyl-2-oxopentanoate + L-Glutamate (R01090, EC 2.6.1.42). Catalysed by branched-chain amino acid aminotransferase: ilvE.

[Modules complete in this genome]
- Cysteine biosynthesis, serine => cysteine (M00021)
- Formaldehyde assimilation, ribulose monophosphate pathway (M00345)
- Glycolysis, core module involving three-carbon compounds (M00002)
- PRPP biosynthesis, ribose-5P => PRPP (M00005)
- Proline biosynthesis, glutamate => proline (M00015)
- Pentose phosphate pathway, archaea, fructose-6P => ribose-5P (M00580)
